Path2Models BMID000000141159: Fructose and mannose metabolism
Organism: Bacteroides fragilis (strain YCH46)
19 reactions and 21 genes.
The model assigns no subsystems; reactions are grouped by the KEGG pathway of their KEGG reaction, so a group may be only a fragment of its pathway. Arrows are two-way because the pipeline did not curate directions.

reaction | equation | compartment | EC | gene rule | PMID
D-fructose-1,6-bisphosphate D-glyceraldehyde-3-phosphate-lyase (glycerone-phosphate-forming) | D-fructofuranose 1,6-bisphosphate(4-) <-> D-glyceraldehyde 3-phosphate + glycerone phosphate | intracellular | 4.1.2.13 | BF3251 or BF3299 | -
D-glyceraldehyde-3-phosphate aldose-ketose-isomerase | glycerone phosphate <-> D-glyceraldehyde 3-phosphate | intracellular | 5.3.1.1 | BF3956 | -
D-Fructose 1-phosphate D-glyceraldehyde-3-phosphate-lyase | D-glyceraldehyde + glycerone phosphate <-> D-fructofuranose 1-phosphate(2-) | intracellular | 4.1.2.13 | BF3251 or BF3299 | -
ATP:D-fructose-6-phosphate 1-phosphotransferase | H(+) + D-fructofuranose 1,6-bisphosphate(4-) + ADP <-> ATP + beta-D-fructofuranose 6-phosphate(2-) | intracellular | 2.7.1.11 | BF0217 or BF3749 or BF1819 | -
D-Fructose-1,6-bisphosphate 1-phosphohydrolase | H2O + D-fructofuranose 1,6-bisphosphate(4-) <-> beta-D-fructofuranose 6-phosphate(2-) + phosphate | intracellular | 3.1.3.11 | BF1819 or BF0217 or BF3749 | -
ATP:D-fructose 6-phosphotransferase | H(+) + ADP + beta-D-fructofuranose 6-phosphate(2-) <-> beta-D-fructofuranose + ATP | intracellular | 2.7.1.1, 2.7.1.4 | BF2523 or BF0171 or BF3340 | -
alpha-D-Glucose aldose-ketose-isomerase | alpha-D-glucose <-> beta-D-fructofuranose | intracellular | 5.3.1.5 | BF2262 | -
D-mannose-6-phosphate aldose-ketose-isomerase | beta-D-fructofuranose 6-phosphate(2-) <-> D-mannopyranose 6-phosphate(2-) | intracellular | 5.3.1.8 | BF1656 | -
ATP:D-mannose 6-phosphotransferase | H(+) + D-mannopyranose 6-phosphate(2-) + ADP <-> D-mannopyranose + ATP | intracellular | 2.7.1.1, 2.7.1.7 | BF2523 | -
beta-D-mannan hydrolases | H2O + 1,4-beta-D-Mannan <-> D-mannopyranose | intracellular | 3.2.1.25, 3.2.1.78 | BF0846 | -
Protein-N(pai)-phosphohistidine:sugar N(pai)-phosphotransferase | 2 H(+) + D-mannopyranose 6-phosphate(2-) + Protein histidine <-> D-mannopyranose + Protein N(pi)-phospho-L-histidine | intracellular | 2.7.1.69 | BF2523 | -
D-mannose 6-phosphate 1,6-phosphomutase | alpha-D-mannose 1-phosphate(2-) <-> D-mannopyranose 6-phosphate(2-) | intracellular | 5.4.2.8 | BF1478 or BF3898 | -
diphosphate:D-fructose-6-phosphate 1-phosphotransferase | H(+) + D-fructofuranose 1,6-bisphosphate(4-) + phosphate <-> diphosphate(3-) + beta-D-fructofuranose 6-phosphate(2-) | intracellular | 2.7.1.90 | BF3100 or BF0217 or BF1819 or BF3749 | -
GTP:alpha-D-mannose-1-phosphate guanylyltransferase | H(+) + GTP + alpha-D-mannose 1-phosphate(2-) <-> diphosphate(3-) + GDP-alpha-D-mannose | intracellular | 2.7.7.13 | BF2935 or BF4322 | -
GDP-mannose 4,6-hydro-lyase (GDP-4-dehydro-6-deoxy-D-mannose-forming) | H2O + GDP-4-dehydro-6-deoxy-alpha-D-mannose(2-) <-> GDP-alpha-D-mannose | intracellular | 4.2.1.47 | BF1823 | -
GDP:D-mannose-1-phosphate guanylyltransferase | H(+) + GDP-alpha-D-mannose + phosphate <-> H(+) + GDP(2-) + alpha-D-mannose 1-phosphate(2-) | intracellular | 2.7.7.22 | BF2935 or BF4322 | -
GDP-L-fucose:NADP+ 4-oxidoreductase (3,5-epimerizing) | H(+) + GDP-4-dehydro-6-deoxy-alpha-D-mannose(2-) + NADPH <-> GDP-beta-L-fucose(2-) + NADP(+) | intracellular | 1.1.1.271 | BF1822 | -
ATP:L-rhamnulose 1-phosphotransferase | H(+) + L-rhamnulose 1-phosphate(2-) + ADP <-> L-rhamnulose + ATP | intracellular | 2.7.1.5 | BF0256 | -
L-fucose aldose-ketose-isomerase | L-fuculose <-> L-fucose | intracellular | 5.3.1.25, 5.3.1.3 | BF0253 | -

Genes: BF3251, BF3299, BF3956, BF0217, BF3749, BF1819, BF2262, BF0846, BF2523, BF0171, BF3340, BF1656, BF1478, BF3898, BF1822, BF1823, BF2935, BF4322, BF3100, BF0256, BF0253